One subsystem of AGORA2 Escherichia coli E1167, a genome-scale metabolic model of Escherichia coli E1167, version 2.01: 32 reactions and 36 genes.

- 2 isobutyryl-CoA(4-) + O2 -> 2 2-Methylprop-2-enoyl-CoA + 2 H2O in the cytosol. acyl-CoA dehydrogenase (Isobutiryl-CoA) (EC 1.3.8.1), encoded by ERBG_RS00710. MetaNetX MNXR428.
- L-leucine <-> (3R)-beta-Leucine in the cytosol. (2S)-alpha-Leucine 2,3-aminomutase, encoded by ERBG_RS12145.
- (R)-2,3-Dihydroxy-3-methylbutanoate -> 3-methyl-2-oxobutanoate + H2O in the cytosol. dihydroxy-acid dehydratase (2,3-dihydroxy-3-methylbutanoate) (EC 4.2.1.9), encoded by 656372.3.4481.peg. MetaNetX MNXR68691.
- 3-Carboxy-3-hydroxy-4-methylpentanoate + CoA + H+ <-> 3-methyl-2-oxobutanoate + Acetyl-CoA + H2O in the cytosol. 3-methyl-2-oxobutanoate synthase (EC 2.3.3.13, 4.1.3.12), encoded by 656372.3.1740.peg. MetaNetX MNXR3135.
- 2-Oxoglutarate + L-valine <-> 3-methyl-2-oxobutanoate + L-glutamate in the cytosol. Valine Transaminase (EC 2.6.1.42, 2.6.1.6), encoded by 656372.3.4482_18.peg. KEGG R01214; MetaNetX MNXR96230.
- Pyruvate + L-valine <-> 3-methyl-2-oxobutanoate + L-alanine in the cytosol. Valine-pyruvate aminotransferase, reversible (EC 2.6.1.66), encoded by 656372.3.3575.peg. MetaNetX MNXR5342.
- 2-Oxoglutarate + L-isoleucine <-> 3-methyl-2-oxopentanoate + L-glutamate in the cytosol. Isoleucine Transaminase (EC 2.6.1.42), encoded by 656372.3.4482_18.peg. Rhea 24804; KEGG R02199; MetaNetX MNXR96228.
- 3-methyl-2-oxopentanoate + CoA + NAD+ -> 2-methylbutanoyl-CoA(4-) + CO2 + NADH in the cytosol. 2-oxoisovalerate dehydrogenase (acylating; 3-methyl-2-oxopentanoate) (EC 1.2.1.25), no gene assigned. MetaNetX MNXR79602.
- 2 2-methylbutanoyl-CoA(4-) + O2 -> 2 2-methylcrotonoyl-CoA(4-) + 2 H2O in the cytosol. (S)-2-methylbutanoyl-CoA:oxygen 2,3-oxidoreductase (EC 1.3.8.1), encoded by ERBG_RS00710. MetaNetX MNXR79601.
- 2-Oxoglutarate + L-leucine <-> 4-methyl-2-oxopentanoate + L-glutamate in the cytosol. Leucine Transaminase (EC 2.6.1.42, 2.6.1.6, 2.6.1.67), encoded by 656372.3.4482_18.peg. Rhea 18324; KEGG R01090; MetaNetX MNXR96229.
- 4-methyl-2-oxopentanoate + CoA + NAD+ <-> CO2 + Isovaleryl-CoA + NADH in the cytosol. 2-oxoisovalerate dehydrogenase (acylating; 4-methyl-2-oxopentaoate) (EC 1.2.1.25), no gene assigned. MetaNetX MNXR3955.
- 3-hydroxy-2-methylpropanoate + NAD+ -> 2-methyl-3-oxopropanoate + H+ + NADH in the cytosol. 3 hydroxyisobutyrate dehydrogenase (EC 1.1.1.31), encoded by ERBG_RS12500 or ERBG_RS01895. MetaNetX MNXR2960.
- D-erythro-3-Methylmalate + NAD+ -> 2-Oxobutanoate + CO2 + NADH in the cytosol. (2R,3S)-3-methylmalate:NAD+ oxidoreductase, encoded by 656372.3.1739.peg.
- 2-Oxobutanoate + Hydroxy ethyl Thiamin diphosphate <-> (S)-2-Aceto-2-hydroxybutanoate + Thiamine diphosphate in the cytosol. (S)-2-Aceto-2-hydroxybutanoate pyruvate-lyase (carboxylating) (EC 2.2.1.6), encoded by 656372.3.1744_6.peg or 656372.3.1745_7.peg or 656372.3.4187_6.peg or 656372.3.4188_7.peg or 656372.3.4483_7.peg or 656372.3.4484_6.peg. MetaNetX MNXR79679.
- (S)-2-Aceto-2-hydroxybutanoate <-> (R)-3-Hydroxy-3-methyl-2-oxopentanoate in the cytosol. (S)-2-Aceto-2-hydroxybutanoate isomerase (EC 1.1.1.86, 5.4.99.3), encoded by (ERBG_RS01535 or WP_001296985.1) or (ERBG_RS01535 or WP_001296985.1). MetaNetX MNXR76597.
- (R)-2,3-Dihydroxy-3-methylpentanoate + NADP+ <-> (R)-3-Hydroxy-3-methyl-2-oxopentanoate + H+ + NADPH in the cytosol. (R)-2,3-Dihydroxy-3-methylpentanoate:NADP+ oxidoreductase (EC 1.1.1.86), encoded by (WP_001296985.1 or ERBG_RS01535) or (WP_001296985.1 or ERBG_RS01535). MetaNetX MNXR83171.
- (S)-2-Aceto-2-hydroxybutanoate + H+ + NADPH <-> (R)-2,3-Dihydroxy-3-methylpentanoate + NADP+ in the cytosol. ketol-acid reductoisomerase (2-Acetolactate) (EC 1.1.1.86), encoded by 656372.3.4478.peg.
- (R)-2,3-Dihydroxy-3-methylpentanoate -> 3-methyl-2-oxopentanoate + H2O in the cytosol. Dihydroxy-acid dehydratase (2,3-dihydroxy-3-methylpentanoate) (EC 4.2.1.9), encoded by 656372.3.4481.peg. MetaNetX MNXR79704.
- H+ + Pyruvate + Thiamine diphosphate -> CO2 + Hydroxy ethyl Thiamin diphosphate in the cytosol. pyruvatethiamin diphosphate acetaldehydetransferase (EC 2.2.1.6), encoded by ((ERBG_RS02825 or ERBG_RS14490 or ERBG_RS01505) and (ERBG_RS02820 or WP_001252744.1 or ERBG_RS14485 or ERBG_RS01510)) or (WP_000003820.1 or ERBG_RS14320) or WP_000168432.1. MetaNetX MNXR73600.
- (S)-2-Acetolactate + Thiamine diphosphate <-> Hydroxy ethyl Thiamin diphosphate + Pyruvate in the cytosol. 2-Acetolactate pyruvate-lyase (carboxylating) (EC 2.2.1.6), encoded by 656372.3.1744_6.peg or 656372.3.1745_7.peg or 656372.3.4187_6.peg or 656372.3.4188_7.peg or 656372.3.4483_7.peg or 656372.3.4484_6.peg. MetaNetX MNXR70454.
- H+ + 2 Pyruvate -> (S)-2-Acetolactate + CO2 in the cytosol. acetolactate synthase (EC 2.2.1.6), encoded by WP_000168432.1. MetaNetX MNXR68259.
- (S)-2-Acetolactate <-> 2-Oxo-3-hydroxyisovalerate in the cytosol. (S)-2-Acetolactate isomerase (EC 5.4.99.3, 1.1.1.86), encoded by 656372.3.4478.peg. MetaNetX MNXR74397.
- (R)-2,3-Dihydroxy-3-methylbutanoate + NADP+ <-> 2-Oxo-3-hydroxyisovalerate + H+ + NADPH in the cytosol. ketol-acid reductoisomerase (2,3-dihydroxy-3-methylbutanoate) (EC 1.1.1.86), encoded by 656372.3.4478.peg. MetaNetX MNXR74267.
- (R)-2,3-Dihydroxy-3-methylbutanoate + NADP+ <-> (S)-2-Acetolactate + H+ + NADPH in the cytosol. ketol-acid reductoisomerase (2,3-dihydroxy-3-methylbutanoate) (EC 1.1.1.86), encoded by 656372.3.4478.peg. MetaNetX MNXR69294.
- S-Acetyldihydrolipoamide + Thiamine diphosphate -> Hydroxy ethyl Thiamin diphosphate + lipoamide in the cytosol. Lipoamide synthase (EC 1.2.4.1), encoded by WP_000003820.1 or ERBG_RS14320. MetaNetX MNXR79609.
- 3-Carboxy-2-hydroxy-4-methylpentanoate + NAD+ <-> 3-Carboxy-4-methyl-2-oxopentanoate + H+ + NADH in the cytosol. 3-isopropylmalate dehydrogenase (EC 1.1.1.85), encoded by 656372.3.1739.peg. MetaNetX MNXR3132.
- 3-Carboxy-4-methyl-2-oxopentanoate + H+ -> 4-methyl-2-oxopentanoate + CO2 in the cytosol. 2-Oxo-4-methyl-3-carboxypentanoate decarboxylation (EC 1.1.1.85), no gene assigned. MetaNetX MNXR3962.
- 3-Carboxy-2-hydroxy-4-methylpentanoate <-> 2-Isopropylmaleate + H2O in the cytosol. 3-isopropylmalate dehydratase (EC 4.2.1.33), encoded by 656372.3.1737_16.peg or 656372.3.1738_15.peg. MetaNetX MNXR3134.
- 2-Isopropylmaleate + H2O <-> 3-Carboxy-3-hydroxy-4-methylpentanoate in the cytosol. 2-isopropylmalate hydratase (EC 4.2.1.33), encoded by 656372.3.1737_16.peg or 656372.3.1738_15.peg. MetaNetX MNXR3133.
- 2-methylacetoacetyl-CoA(4-) + CoA -> Acetyl-CoA + Propanoyl-CoA in the cytosol. 2-Methylacetyl-CoA thiolase (EC 2.3.1.16), encoded by ERBG_RS01890 or WP_000531953.1 or ERBG_RS12505 or WP_000438743.1. MetaNetX MNXR342.
- H+ + (S)-methylmalonyl-CoA(5-) -> CO2 + Propanoyl-CoA in the cytosol. Methylmalonyl Coenzyme A Decarboxylase (EC 4.1.1.9), encoded by WP_000122063.1 or ERBG_RS21285. MetaNetX MNXR74464.
- L-erythro-3-Methylmalyl-CoA <-> H2O + H+ + Mesaconyl-CoA in the cytosol. (2R,3S)-2-methylmalyl-CoA hydro-lyase (2-methylfumaryl-CoA-forming), encoded by ERBG_RS12500 or ERBG_RS01895.

Subsystem: Valine, leucine, and isoleucine metabolism